Folate biosynthesis - Yersinia enterocolitica subsp. palearctica 105.5R(r) (serotype:O:9)
KEGG pathway yep00790
Organism: Yersinia enterocolitica subsp. palearctica 105.5R(r) (serotype:O:9) (Prokaryotes > Bacteria > Enterobacteria > Yersinia)
Derived from the reference map by orthology, which does not show that the pathway is active here.
Class: Metabolism > Metabolism of cofactors and vitamins

Tetrahydrofolate biosynthesis, GTP => THF (module M00126, complete in this genome):
1. GTP => Formamidopyrimidine nucleoside triphosphate. GTP + H2O <=> Formamidopyrimidine nucleoside triphosphate (R00428, EC 3.5.4.16). Catalysed by GTP cyclohydrolase IA: YE105_C1462.
2. Formamidopyrimidine nucleoside triphosphate => 2,5-Diaminopyrimidine nucleoside triphosphate. Formamidopyrimidine nucleoside triphosphate + H2O <=> 2,5-Diaminopyrimidine nucleoside triphosphate + Formate (R05046, EC 3.5.4.16). Catalysed by GTP cyclohydrolase IA: YE105_C1462.
3. 2,5-Diaminopyrimidine nucleoside triphosphate <=> 2,5-Diamino-6-(5'-triphosphoryl-3',4'-trihydroxy-2'-oxopentyl)-amino-4-oxopyrimidine (R05048, EC 3.5.4.16). Catalysed by GTP cyclohydrolase IA: YE105_C1462.
4. 2,5-Diamino-6-(5'-triphosphoryl-3',4'-trihydroxy-2'-oxopentyl)-amino-4-oxopyrimidine => 7,8-Dihydroneopterin 3'-triphosphate. 7,8-Dihydroneopterin 3'-triphosphate + H2O <=> 2,5-Diamino-6-(5'-triphosphoryl-3',4'-trihydroxy-2'-oxopentyl)-amino-4-oxopyrimidine (R04639, EC 3.5.4.16). Catalysed by GTP cyclohydrolase IA: YE105_C1462.
5. 7,8-Dihydroneopterin 3'-triphosphate => Dihydroneopterin phosphate. 7,8-Dihydroneopterin 3'-triphosphate + H2O <=> Dihydroneopterin phosphate + Diphosphate (R04638, EC 3.6.1.67). Catalysed by dihydroneopterin triphosphate diphosphatase: YE105_C1893.
6. Dihydroneopterin phosphate => 7,8-Dihydroneopterin. Reaction R04621. No gene is listed for this step.
Alternative to steps 5-6: 7,8-Dihydroneopterin 3'-triphosphate => 7,8-Dihydroneopterin. 7,8-Dihydroneopterin 3'-triphosphate + 3 H2O <=> 7,8-Dihydroneopterin + 3 Orthophosphate (R04620, EC 3.1.3.1). Catalysed by alkaline phosphatase: YE105_C2114.
7. 7,8-Dihydroneopterin => 6-(Hydroxymethyl)-7,8-dihydropterin. 7,8-Dihydroneopterin <=> Glycolaldehyde + 6-(Hydroxymethyl)-7,8-dihydropterin (R03504, EC 4.1.2.25). Catalysed by 7,8-dihydroneopterin aldolase/epimerase/oxygenase: YE105_C3376.
8. 6-(Hydroxymethyl)-7,8-dihydropterin => 6-Hydroxymethyl-7,8-dihydropterin diphosphate. ATP + 6-(Hydroxymethyl)-7,8-dihydropterin <=> AMP + 6-Hydroxymethyl-7,8-dihydropterin diphosphate (R03503, EC 2.7.6.3). Catalysed by 2-amino-4-hydroxy-6-hydroxymethyldihydropteridine diphosphokinase: YE105_C0836.
9. From the product of step 7: 6-(Hydroxymethyl)-7,8-dihydropterin => Dihydropteroate. 6-(Hydroxymethyl)-7,8-dihydropterin + 4-Aminobenzoate <=> Dihydropteroate + H2O (R03066, EC 2.5.1.15). Catalysed by dihydropteroate synthase: YE105_C0450.
10. From the product of step 8: 6-Hydroxymethyl-7,8-dihydropterin diphosphate => Dihydropteroate. 6-Hydroxymethyl-7,8-dihydropterin diphosphate + 4-Aminobenzoate <=> Diphosphate + Dihydropteroate (R03067, EC 2.5.1.15). Catalysed by dihydropteroate synthase: YE105_C0450.
11. Dihydropteroate => Dihydrofolate. ATP + Dihydropteroate + L-Glutamate <=> ADP + Orthophosphate + Dihydrofolate (R02237, EC 6.3.2.12, 6.3.2.17). Catalysed by dihydrofolate synthase / folylpolyglutamate synthase: YE105_C2794.
12. Dihydrofolate <=> Tetrahydrofolate. Tetrahydrofolate + NAD+ <=> Dihydrofolate + NADH + H+ (R00936, EC 1.5.1.3). Catalysed by dihydrofolate reductase: YE105_C0631. Alternatively: Tetrahydrofolate + NADP+ <=> Dihydrofolate + NADPH + H+ (R00939, EC 1.5.1.3). Catalysed by dihydrofolate reductase: YE105_C0631.

PreQ1 biosynthesis, GTP => 7-Aminomethyl-7-deazaguanine (module M00988, complete in this genome):
1. GTP => Formamidopyrimidine nucleoside triphosphate. Reaction R00428 (YE105_C1462), as in step 1 of module M00126.
2. Formamidopyrimidine nucleoside triphosphate => 2,5-Diaminopyrimidine nucleoside triphosphate. Reaction R05046 (YE105_C1462), as in step 2 of module M00126.
3. 2,5-Diaminopyrimidine nucleoside triphosphate => 2,5-Diamino-6-(5'-triphosphoryl-3',4'-trihydroxy-2'-oxopentyl)-amino-4-oxopyrimidine. Reaction R05048 (YE105_C1462), as in step 3 of module M00126.
4. 2,5-Diamino-6-(5'-triphosphoryl-3',4'-trihydroxy-2'-oxopentyl)-amino-4-oxopyrimidine => 7,8-Dihydroneopterin 3'-triphosphate. Reaction R04639 (YE105_C1462), as in step 4 of module M00126.
5. 7,8-Dihydroneopterin 3'-triphosphate => 6-Carboxy-5,6,7,8-tetrahydropterin. 7,8-Dihydroneopterin 3'-triphosphate + H2O <=> 6-Carboxy-5,6,7,8-tetrahydropterin + Acetaldehyde + Triphosphate (R09959, EC 4.1.2.50). Catalysed by 6-pyruvoyltetrahydropterin/6-carboxytetrahydropterin synthase: YE105_C0754.
6. 6-Carboxy-5,6,7,8-tetrahydropterin => 7-Carboxy-7-carbaguanine. 6-Carboxy-5,6,7,8-tetrahydropterin <=> 7-Carboxy-7-carbaguanine + Ammonia (R10002, EC 4.3.99.3). Catalysed by 7-carboxy-7-deazaguanine synthase: YE105_C0757.
7. 7-Carboxy-7-carbaguanine => 7-Cyano-7-carbaguanine. 2 ATP + Ammonia + 7-Carboxy-7-carbaguanine <=> 2 AMP + 2 Diphosphate + 7-Cyano-7-carbaguanine (R09978, EC 6.3.4.20). Catalysed by 7-cyano-7-deazaguanine synthase: YE105_C1134.
8. 7-Cyano-7-carbaguanine => 7-Aminomethyl-7-carbaguanine. 7-Aminomethyl-7-carbaguanine + 2 NADP+ <=> 7-Cyano-7-carbaguanine + 2 NADPH + 2 H+ (R07605, EC 1.7.1.13). Catalysed by 7-cyano-7-deazaguanine reductase: YE105_C0961.

Molybdenum cofactor biosynthesis, GTP => molybdenum cofactor (module M00880, complete in this genome):
1. GTP => (8S)-3',8-Cyclo-7,8-dihydroguanosine 5'-triphosphate. GTP + S-Adenosyl-L-methionine + Reduced acceptor <=> (8S)-3',8-Cyclo-7,8-dihydroguanosine 5'-triphosphate + 5'-Deoxyadenosine + L-Methionine + Acceptor (R09394, EC 4.1.99.22). Catalysed by GTP 3',8-cyclase: YE105_C1380.
2. (8S)-3',8-Cyclo-7,8-dihydroguanosine 5'-triphosphate => Precursor Z. (8S)-3',8-Cyclo-7,8-dihydroguanosine 5'-triphosphate + H2O <=> Precursor Z + Diphosphate (R11372, EC 4.6.1.17). Catalysed by cyclic pyranopterin monophosphate synthase: YE105_C1381.
3. Precursor Z => Molybdopterin. Precursor Z + 2 Thiocarboxy-[sulfur-carrier protein] <=> Molybdopterin + 2 Sulfur-carrier protein (R09395, EC 2.8.1.12). Catalysed by molybdopterin synthase catalytic subunit: YE105_C1383.
4. Molybdopterin => Adenylated molybdopterin. ATP + Molybdopterin <=> Diphosphate + Adenylated molybdopterin (R09726, EC 2.7.7.75). Catalysed by molybdopterin adenylyltransferase: YE105_C0612.
5. Adenylated molybdopterin => Molybdoenzyme molybdenum cofactor. Adenylated molybdopterin + Molybdate <=> Molybdoenzyme molybdenum cofactor + AMP + H2O (R09735, EC 2.10.1.1). Catalysed by molybdopterin molybdotransferase: YE105_C1451.

Further reactions:
GTP => 2,5-Diamino-6-(5-phospho-D-ribosylamino)pyrimidin-4(3H)-one. GTP + 4 H2O <=> Formate + 2,5-Diamino-6-(5-phospho-D-ribosylamino)pyrimidin-4(3H)-one + 2 Orthophosphate (R00425, EC 3.5.4.25). Catalysed by GTP cyclohydrolase II: YE105_C2242.
7,8-Dihydroneopterin 3'-triphosphate => 6-Pyruvoyltetrahydropterin. 7,8-Dihydroneopterin 3'-triphosphate <=> 6-Pyruvoyltetrahydropterin + Triphosphate (R04286, EC 4.2.3.12). Catalysed by 6-pyruvoyltetrahydropterin/6-carboxytetrahydropterin synthase: YE105_C0754.
7,8-Dihydroneopterin => 7,8-Dihydroxanthopterin. 7,8-Dihydroneopterin + Oxygen <=> 7,8-Dihydroxanthopterin + Formate + Glycolaldehyde (R11037, EC 1.13.11.81). Catalysed by 7,8-dihydroneopterin aldolase/epimerase/oxygenase: YE105_C3376.
7,8-Dihydroneopterin <=> 7,8-Dihydromonapterin (R11073, EC 5.1.99.8). Catalysed by 7,8-dihydroneopterin aldolase/epimerase/oxygenase: YE105_C3376.
4-(beta-D-Ribofuranosyl)aniline 5'-phosphate + 6-Hydroxymethyl-7,8-dihydropterin diphosphate => N-[(7,8-Dihydropterin-6-yl)methyl]-4-(beta-D-ribofuranosyl)aniline 5'-phosphate. 6-Hydroxymethyl-7,8-dihydropterin diphosphate + 4-(beta-D-Ribofuranosyl)aniline 5'-phosphate <=> N-[(7,8-Dihydropterin-6-yl)methyl]-4-(beta-D-ribofuranosyl)aniline 5'-phosphate + Diphosphate (R10339, EC 2.5.1.105). Catalysed by 7,8-dihydropterin-6-yl-methyl-4-(beta-D-ribofuranosyl)aminobenzene 5'-phosphate synthase: YE105_C0055.
Dihydrofolate <=> Folate. Dihydrofolate + NAD+ <=> Folate + NADH + H+ (R02235, EC 1.5.1.3). Catalysed by dihydrofolate reductase: YE105_C0631.
Folate => Tetrahydrofolate. Tetrahydrofolate + 2 NAD+ <=> Folate + 2 NADH + 2 H+ (R00937, EC 1.5.1.3). Catalysed by dihydrofolate reductase: YE105_C0631.
Tetrahydrofolate <=> THF-L-glutamate. ATP + Tetrahydrofolate + L-Glutamate <=> ADP + Orthophosphate + THF-L-glutamate (R00942, EC 6.3.2.17). Catalysed by dihydrofolate synthase / folylpolyglutamate synthase: YE105_C2794.
Folate => Tetrahydrofolate. Tetrahydrofolate + 2 NADP+ <=> Folate + 2 NADPH + 2 H+ (R00940, EC 1.5.1.3). Catalysed by dihydrofolate reductase: YE105_C0631.
Dihydrofolate <=> Folate. Dihydrofolate + NADP+ <=> Folate + NADPH + H+ (R02236, EC 1.5.1.3). Catalysed by dihydrofolate reductase: YE105_C0631.
7,8-Dihydrobiopterin => Tetrahydrobiopterin. Tetrahydrobiopterin + NADP+ <=> 7,8-Dihydrobiopterin + NADPH + H+ (R11765, EC 1.5.1.3). Catalysed by dihydrofolate reductase: YE105_C0631.
Molybdoenzyme molybdenum cofactor => Guanylyl molybdenum cofactor. Molybdoenzyme molybdenum cofactor + GTP <=> Guanylyl molybdenum cofactor + Diphosphate (R11581, EC 2.7.7.77). Catalysed by molybdenum cofactor guanylyltransferase: YE105_C0019.
Chorismate => 4-Amino-4-deoxychorismate. Chorismate + L-Glutamine <=> 4-Amino-4-deoxychorismate + L-Glutamate (R01716, EC 2.6.1.85). Catalysed by para-aminobenzoate synthetase component II: YE105_C3673; para-aminobenzoate synthetase component I: YE105_C2388.
4-Amino-4-deoxychorismate => 4-Aminobenzoate. 4-Amino-4-deoxychorismate <=> 4-Aminobenzoate + Pyruvate (R05553, EC 4.1.3.38). Catalysed by 4-amino-4-deoxychorismate lyase: YE105_C2481.
THF-polyglutamate <=> THF-polyglutamate. ATP + THF-polyglutamate(n) + L-Glutamate <=> ADP + Orthophosphate + THF-polyglutamate(n+1) (R04241, EC 6.3.2.17). Catalysed by dihydrofolate synthase / folylpolyglutamate synthase: YE105_C2794.

Modules complete in this genome:
Tetrahydrofolate biosynthesis, GTP => THF (M00126)
Molybdenum cofactor biosynthesis, GTP => molybdenum cofactor (M00880)
PreQ1 biosynthesis, GTP => 7-Aminomethyl-7-deazaguanine (M00988)
